One subsystem of EMBL GEMs Eubacterium limosum ATCC 8486, a genome-scale metabolic model of Eubacterium limosum ATCC 8486: 35 reactions and 22 genes.
The model file names no subsystems; reactions are grouped by the subsystem or pathway that their identifiers have in BiGG, VMH, KEGG or MetaCyc, so a group may be only a fragment of its pathway.

1. Acetoacetate transport via proton symport
   Acetoacetate [extracellular space] + H+ [extracellular space] <-> Acetoacetate [cytosol] + H+ [cytosol]

2. Acetaldehyde reversible transport
   Acetaldehyde [extracellular space] <-> Acetaldehyde [cytosol]
   Genes: none (spontaneous)

3. 2 oxoglutarate reversible transport via symport
   2-Oxoglutarate [extracellular space] + H+ [extracellular space] <-> 2-Oxoglutarate [cytosol] + H+ [cytosol]
   Genes: B2M23_RS04530

4. L alanine reversible transport via proton symport
   L-Alanine [extracellular space] + H+ [extracellular space] <-> L-Alanine [cytosol] + H+ [cytosol]
   Genes: B2M23_RS13495 or B2M23_RS12060 or B2M23_RS15525

5. Alanine-Sodium symporter
   L-Alanine [extracellular space] + Sodium [extracellular space] -> L-Alanine [cytosol] + Sodium [cytosol]
   Genes: B2M23_RS10665 or B2M23_RS15525

6. D arabinose reversible transport
   D Arabinose [extracellular space] <-> D Arabinose [cytosol]

7. Benzoate transport (diffusion)
   Benzoate [extracellular space] <-> Benzoate [cytosol]
   Genes: none (spontaneous)

8. Lysine/Cadaverine antiporter
   1,5-Diaminopentane [cytosol] + H+ [extracellular space] + L-Lysine [extracellular space] -> H+ [cytosol] + L-Lysine [cytosol] + 1,5-Diaminopentane [extracellular space]

9. Choline transport via proton symport
   Choline [extracellular space] + H+ [extracellular space] <-> Choline [cytosol] + H+ [cytosol]
   Genes: B2M23_RS02925 or B2M23_RS02930 or B2M23_RS02935

10. CO2 transporter via diffusion
   CO2 [extracellular space] <-> CO2 [cytosol]
   Genes: none (spontaneous)

11. D lactate transport via proton symport
   H+ [extracellular space] + D-Lactate [extracellular space] <-> H+ [cytosol] + D-Lactate [cytosol]
   Genes: B2M23_RS16685

12. Deoxyribose transport via ABC system
   ATP [cytosol] + H2O [cytosol] + Deoxyribose [extracellular space] -> ADP [cytosol] + H+ [cytosol] + Phosphate [cytosol] + Deoxyribose [cytosol]

13. Glyceraldehyde facilitated diffusion
   D-Glyceraldehyde [extracellular space] <-> D-Glyceraldehyde [cytosol]
   Genes: B2M23_RS17160

14. Glycerol transport via channel
   Glycerol [cytosol] <-> Glycerol [extracellular space]
   Genes: B2M23_RS17160

15. Glycine reversible transport via proton symport
   Glycine [extracellular space] + H+ [extracellular space] <-> Glycine [cytosol] + H+ [cytosol]
   Genes: B2M23_RS02925 or B2M23_RS15525

16. Guanine reversible transport via proton symport
   Guanine [extracellular space] + H+ [extracellular space] -> Guanine [cytosol] + H+ [cytosol]
   Genes: B2M23_RS13875

17. H2O transport via diffusion
   H2O [extracellular space] <-> H2O [cytosol]
   Genes: none (spontaneous)

18. H2St
   Hydrogen sulfide [extracellular space] <-> Hydrogen sulfide [cytosol]
   Genes: none (spontaneous)

19. Hypoxanthine reversible transport via proton symport
   H+ [extracellular space] + Hypoxanthine [extracellular space] -> H+ [cytosol] + Hypoxanthine [cytosol]
   Genes: B2M23_RS13875

20. Potassium reversible transport  via proton symport
   H+ [extracellular space] + Potassium [extracellular space] -> H+ [cytosol] + Potassium [cytosol]
   Genes: B2M23_RS19845

21. Melibiose transport in via symport
   H+ [extracellular space] + Melibiose [extracellular space] -> H+ [cytosol] + Melibiose [cytosol]
   Genes: B2M23_RS13925

22. Sodium proton antiporter  HNA is 11
   Sodium [cytosol] + H+ [extracellular space] -> H+ [cytosol] + Sodium [extracellular space]
   Genes: nhaC

23. Ammonia reversible transport
   Ammonium [extracellular space] <-> Ammonium [cytosol]
   Genes: B2M23_RS05605 or B2M23_RS05185 or B2M23_RS04555 (can also be spontaneous)

24. NO transport (diffusion)
   Nitric oxide [extracellular space] <-> Nitric oxide [cytosol]

25. O2 transport  diffusion
   O2 [extracellular space] <-> O2 [cytosol]
   Genes: none (spontaneous)

26. Phosphate reversible transport via symport
   H+ [extracellular space] + Phosphate [extracellular space] <-> H+ [cytosol] + Phosphate [cytosol]
   Genes: B2M23_RS09350

27. Pantothenate reversible transport via proton symport
   H+ [extracellular space] + (R)-Pantothenate [extracellular space] <-> H+ [cytosol] + (R)-Pantothenate [cytosol]

28. L proline reversible transport via proton symport
   H+ [extracellular space] + L-Proline [extracellular space] <-> H+ [cytosol] + L-Proline [cytosol]
   Genes: B2M23_RS19920 or putP

29. Na+/Proline-L symporter
   Sodium [extracellular space] + L-Proline [extracellular space] -> Sodium [cytosol] + L-Proline [cytosol]
   Genes: putP

30. Putrescine/ornithine antiporter
   Ornithine [cytosol] + Putrescine [extracellular space] <-> Putrescine [cytosol] + Ornithine [extracellular space]
   Genes: B2M23_RS20065

31. Thiamine transport in via proton symport
   H+ [extracellular space] + Thiamin [extracellular space] -> H+ [cytosol] + Thiamin [cytosol]

32. Urea transport via facilitate diffusion
   Urea [extracellular space] <-> Urea [cytosol]
   Genes: B2M23_RS17160

33. Xanthosine transport in via proton symport
   H+ [extracellular space] + Xanthosine [extracellular space] <-> H+ [cytosol] + Xanthosine [cytosol]

34. Citrate transport via succinate antiport
   Succinate [cytosol] + Citrate [extracellular space] -> Citrate [cytosol] + Succinate [extracellular space]
   Genes: B2M23_RS01875

35. Succinate transport via proton symport
   H+ [extracellular space] + Succinate [extracellular space] <-> H+ [cytosol] + Succinate [cytosol]
   Genes: B2M23_RS04530

Genes: B2M23_RS04530, B2M23_RS13495, B2M23_RS12060, B2M23_RS15525, B2M23_RS10665, B2M23_RS02925, B2M23_RS02930, B2M23_RS02935, B2M23_RS01875, B2M23_RS16685, B2M23_RS17160, B2M23_RS13875, B2M23_RS19845, B2M23_RS13925, nhaC, B2M23_RS05605, B2M23_RS05185, B2M23_RS04555, B2M23_RS09350, B2M23_RS19920, putP, B2M23_RS20065

Subsystem: Transport, extracellular